Biosynthesis of type II polyketide products in Escherichia coli (strain B / BL21-DE3)
Subsystem of Path2Models BMID000000142338, a genome-scale metabolic model of Escherichia coli (strain B / BL21-DE3). It holds 1 reaction and 2 genes.
The model assigns no subsystems; reactions are grouped by the KEGG pathway of their KEGG reaction, so a group may be only a fragment of its pathway. Arrows are two-way because the pipeline did not curate directions.

reaction | equation | compartment | EC | gene rule | PMID
FMNH2:NAD+ oxidoreductase | 2 H(+) + NADH(2-) + flavin mononucleotide <=> FMNH2 + NAD(+) | intracellular | 1.5.1.-, 1.5.1.29, 1.5.1.39, 1.5.1.41, 1.5.1.42 | ECD_03735 or ECD_00941 | -

Genes: ECD_03735, ECD_00941